Heme synthesis in Streptococcus mutans R221
Subsystem of AGORA2 Streptococcus mutans R221, a genome-scale metabolic model of Streptococcus mutans R221, version 2.01. It holds 7 reactions and 2 genes.

reaction | equation | compartment | EC | gene rule | PMID
Ferrochelatase, Cytosol | Fe2+ + Protoporphyrin -> 2 proton + Protoheme | cytosol | - | SMU107_RS09320 | -
glutamate-1-semialdehyde aminotransferase | L-Glutamate 1-semialdehyde <-> 5-Amino-4-oxopentanoate | cytosol | 5.4.3.8 | - | -
Porphobilinogen Synthase | 2 5-Amino-4-oxopentanoate -> 2 Water + proton + Porphobilinogen | cytosol | 4.2.1.24 | - | -
Hydroxymethylbilane Synthase | Water + 4 Porphobilinogen -> Hydroxymethylbilane + 4 Ammonium | cytosol | 2.5.1.61, 4.3.1.8 | - | -
Uroporphyrinogen-Iii Synthase | Hydroxymethylbilane -> Water + Uroporphyrinogen III | cytosol | 4.2.1.75 | - | -
Uroporphyrinogen Decarboxylase (Uroporphyrinogen Iii) | 4 proton + Uroporphyrinogen III -> 4 Carbon dioxide + Coproporphyrinogen III | cytosol | 4.1.1.37 | - | -
Coproporphyrinogen Oxidase (O2 Required) | Coproporphyrinogen III + 2 proton + O2 -> 2 Carbon dioxide + 2 Water + Protoporphyrinogen IX | cytosol | 1.3.3.3 | SMU107_RS01620 | -

Genes: SMU107_RS01620, SMU107_RS09320